One subsystem of output (mishakula-group/BioEMMA_article), a genome-scale metabolic model of an organism or community that the file does not name: 67 reactions and 9 genes.

- CoA + 3-Oxoadipyl-CoA → Acetyl-CoA + Succinyl-CoA in the cytosol. Succinyl-CoA:acetyl-CoA C-acyltransferase (EC 2.3.1.16, 2.3.1.9), encoded by BJKHBEAE_00895 or BJKHBEAE_00962 or BJKHBEAE_01083 or BJKHBEAE_03118 or BJKHBEAE_04013.
- Acetyl-CoA + Propionyl-CoA ⇌ CoA + 2-Methylacetoacetyl-CoA in the cytosol. acetyl-CoA:propanoyl-CoA 2-C-acetyltransferase (EC 2.3.1.16, 2.3.1.9), encoded by BJKHBEAE_00895 or BJKHBEAE_00962 or BJKHBEAE_01083 or BJKHBEAE_03118 or BJKHBEAE_04013.
- Acetyl-CoA + Butyryl-CoA ⇌ CoA + 3-Oxohexanoyl-CoA in the cytosol. butanoyl-CoA:acetyl-CoA C-butanoyltransferase (EC 2.3.1.16, 2.3.1.9), encoded by BJKHBEAE_00895 or BJKHBEAE_00962 or BJKHBEAE_01083 or BJKHBEAE_03118 or BJKHBEAE_04013.
- NAD + (S)-Hydroxyhexanoyl-CoA ⇌ H+ + NADH + 3-Oxohexanoyl-CoA in the cytosol. (S)-Hydroxyhexanoyl-CoA:NAD+ oxidoreductase (EC 1.1.1.35), encoded by BJKHBEAE_00963 or BJKHBEAE_03119 or BJKHBEAE_04011.
- Acetyl-CoA + Octanoyl-CoA ⇌ CoA + 3-Oxodecanoyl-CoA in the cytosol. Octanoyl-CoA:acetyl-CoA C-acyltransferase (EC 2.3.1.16, 2.3.1.9), encoded by BJKHBEAE_00895 or BJKHBEAE_00962 or BJKHBEAE_01083 or BJKHBEAE_03118 or BJKHBEAE_04013.
- NAD + (S)-Hydroxydecanoyl-CoA ⇌ H+ + NADH + 3-Oxodecanoyl-CoA in the cytosol. (S)-Hydroxydecanoyl-CoA:NAD+ oxidoreductase (EC 1.1.1.35), encoded by BJKHBEAE_00963 or BJKHBEAE_03119 or BJKHBEAE_04011.
- Acetyl-CoA + Myristoyl-CoA ⇌ CoA + 3-Oxopalmitoyl-CoA in the cytosol. myristoyl-CoA:acetylCoA C-myristoyltransferase (EC 2.3.1.16, 2.3.1.9), encoded by BJKHBEAE_00895 or BJKHBEAE_00962 or BJKHBEAE_01083 or BJKHBEAE_03118 or BJKHBEAE_04013.
- NAD + (S)-3-Hydroxyhexadecanoyl-CoA ⇌ H+ + NADH + 3-Oxopalmitoyl-CoA in the cytosol. (S)-3-Hydroxyhexadecanoyl-CoA:NAD+ oxidoreductase (EC 1.1.1.35), encoded by BJKHBEAE_00963 or BJKHBEAE_03119 or BJKHBEAE_04011.
- Acetyl-CoA + Decanoyl-CoA ⇌ CoA + 3-Oxododecanoyl-CoA in the cytosol. Decanoyl-CoA:acetyl-CoA C-acyltransferase (EC 2.3.1.16, 2.3.1.9), encoded by BJKHBEAE_00895 or BJKHBEAE_00962 or BJKHBEAE_01083 or BJKHBEAE_03118 or BJKHBEAE_04013.
- NAD + (S)-3-Hydroxydodecanoyl-CoA ⇌ H+ + NADH + 3-Oxododecanoyl-CoA in the cytosol. (S)-3-Hydroxydodecanoyl-CoA:NAD+ oxidoreductase (EC 1.1.1.35), encoded by BJKHBEAE_00963 or BJKHBEAE_03119 or BJKHBEAE_04011.
- Acetyl-CoA + Hexanoyl-CoA ⇌ CoA + 3-Oxooctanoyl-CoA in the cytosol. Hexanoyl-CoA:acetyl-CoA C-acyltransferase (EC 2.3.1.16, 2.3.1.9), encoded by BJKHBEAE_00895 or BJKHBEAE_00962 or BJKHBEAE_01083 or BJKHBEAE_03118 or BJKHBEAE_04013.
- NAD + (S)-Hydroxyoctanoyl-CoA ⇌ H+ + NADH + 3-Oxooctanoyl-CoA in the cytosol. (S)-Hydroxyoctanoyl-CoA:NAD+ oxidoreductase (EC 1.1.1.35), encoded by BJKHBEAE_00963 or BJKHBEAE_03119 or BJKHBEAE_04011.
- CoA + Benzoyl acetyl-CoA ⇌ H+ + Acetyl-CoA + Benzoyl-CoA in the cytosol. rxn03796 (EC 2.3.1.16, 2.3.1.9), encoded by BJKHBEAE_00895 or BJKHBEAE_00962 or BJKHBEAE_01083 or BJKHBEAE_03118 or BJKHBEAE_04013.
- Acetyl-CoA + Acyl-CoA ⇌ CoA + 3-Oxoacyl-CoA in the cytosol. Acyl-CoA:acetyl-CoA C-acyltransferase (EC 2.3.1.16, 2.3.1.9), encoded by BJKHBEAE_00895 or BJKHBEAE_00962 or BJKHBEAE_01083 or BJKHBEAE_03118 or BJKHBEAE_04013.
- NAD + (S)-3-Hydroxyacyl-CoA ⇌ H+ + NADH + 3-Oxoacyl-CoA in the cytosol. (3S)-3-Hydroxyacyl-CoA:NAD+ oxidoreductase (EC 1.1.1.35), encoded by BJKHBEAE_00963 or BJKHBEAE_03119 or BJKHBEAE_04011.
- Acetyl-CoA + Lauroyl-CoA ⇌ CoA + 3-Oxotetradecanoyl-CoA in the cytosol. Lauroyl-CoA:acetyl-CoA C-acyltransferase (EC 2.3.1.16, 2.3.1.9), encoded by BJKHBEAE_00895 or BJKHBEAE_00962 or BJKHBEAE_01083 or BJKHBEAE_03118 or BJKHBEAE_04013.
- H+ + NADH + 3-Oxotetradecanoyl-CoA → NAD + (S)-3-Hydroxytetradecanoyl-CoA in the cytosol. (S)-3-Hydroxytetradecanoyl-CoA:NAD+ oxidoreductase (EC 1.1.1.35), encoded by BJKHBEAE_00963 or BJKHBEAE_03119 or BJKHBEAE_04011.
- (S)-3-Hydroxytetradecanoyl-CoA ⇌ H2O + (2E)-Tetradecenoyl-CoA in the cytosol. (S)-3-Hydroxytetradecanoyl-CoA hydro-lyase (EC 4.2.1.17), encoded by BJKHBEAE_00963 or BJKHBEAE_03119 or BJKHBEAE_04009.
- Acetyl-CoA + OPC6-CoA ⇌ CoA + 3-Oxo-OPC8-CoA in the cytosol. rxn07681 (EC 2.3.1.16, 2.3.1.9), encoded by BJKHBEAE_00895 or BJKHBEAE_00962 or BJKHBEAE_01083 or BJKHBEAE_03118 or BJKHBEAE_04013.
- NAD + 3-Hydroxy-OPC8-CoA ⇌ H+ + NADH + 3-Oxo-OPC8-CoA in the cytosol. rxn07680 (EC 1.1.1.35), encoded by BJKHBEAE_00963 or BJKHBEAE_03119 or BJKHBEAE_04011.
- Acetyl-CoA + OPC4-CoA ⇌ CoA + 3-Oxo-OPC6-CoA in the cytosol. rxn07685 (EC 2.3.1.16, 2.3.1.9), encoded by BJKHBEAE_00895 or BJKHBEAE_00962 or BJKHBEAE_01083 or BJKHBEAE_03118 or BJKHBEAE_04013.
- NAD + 3-Hydroxy-OPC6-CoA ⇌ H+ + NADH + 3-Oxo-OPC6-CoA in the cytosol. rxn07684 (EC 1.1.1.35), encoded by BJKHBEAE_00963 or BJKHBEAE_03119 or BJKHBEAE_04011.
- Acetyl-CoA + (+)-7-Isojasmonic acid CoA ⇌ CoA + 3-Oxo-OPC4-CoA in the cytosol. rxn07689 (EC 2.3.1.16, 2.3.1.9), encoded by BJKHBEAE_00895 or BJKHBEAE_00962 or BJKHBEAE_01083 or BJKHBEAE_03118 or BJKHBEAE_04013.
- NAD + 3-Hydroxy-OPC4-CoA ⇌ H+ + NADH + 3-Oxo-OPC4-CoA in the cytosol. rxn07688 (EC 1.1.1.35), encoded by BJKHBEAE_00963 or BJKHBEAE_03119 or BJKHBEAE_04011.
- Acetyl-CoA + (4Z,7Z,10Z,13Z,16Z,19Z)-Docosahexaenoyl-CoA ⇌ CoA + (6Z,9Z,12Z,15Z,18Z,21Z)-3-Oxotetracosahexa-6,9,12,15,18,21-enoyl-CoA in the cytosol. rxn07727 (EC 2.3.1.16, 2.3.1.9), encoded by BJKHBEAE_00895 or BJKHBEAE_00962 or BJKHBEAE_01083 or BJKHBEAE_03118 or BJKHBEAE_04013.
- Acetyl-CoA + (4Z,7Z,10Z,13Z,16Z)-Docosapentaenoyl-CoA ⇌ CoA + (6Z,9Z,12Z,15Z,18Z)-3-Oxotetracosapenta-6,9,12,15,18-enoyl-CoA in the cytosol. rxn07743 (EC 2.3.1.16, 2.3.1.9), encoded by BJKHBEAE_00895 or BJKHBEAE_00962 or BJKHBEAE_01083 or BJKHBEAE_03118 or BJKHBEAE_04013.
- CoA + 7-Methyl-3-oxo-6-octenoyl-CoA ⇌ Acetyl-CoA + 5-Methylhex-4-enoyl-CoA in the cytosol. 7-methyl-3-oxo-6-octenoyl-CoA:acetyl-CoA C-acyltransferase (EC 2.3.1.16, 2.3.1.9), encoded by BJKHBEAE_00895 or BJKHBEAE_00962 or BJKHBEAE_01083 or BJKHBEAE_03118 or BJKHBEAE_04013.
- CoA + 5-Methyl-3-oxo-4-hexenoyl-CoA ⇌ H+ + Acetyl-CoA + Dimethylacryloyl-CoA in the cytosol. 3-methylcrotonyl-CoA:acetyl-CoA C-acyltransferase (EC 2.3.1.16, 2.3.1.9), encoded by BJKHBEAE_00895 or BJKHBEAE_00962 or BJKHBEAE_01083 or BJKHBEAE_03118 or BJKHBEAE_04013.
- 3-Hydroxyisovaleryl-CoA ⇌ H2O + H+ + Dimethylacryloyl-CoA in the cytosol. 3-Hydroxyisopentyl-CoA hydro-lyase (EC 4.2.1.17), encoded by BJKHBEAE_00963 or BJKHBEAE_03119 or BJKHBEAE_04009.
- NAD + (S)-3-Hydroxybutyryl-CoA ⇌ H+ + NADH + Acetoacetyl-CoA in the cytosol. (S)-3-Hydroxybutanoyl-CoA:NAD+ oxidoreductase (EC 1.1.1.35), encoded by BJKHBEAE_00963 or BJKHBEAE_03119 or BJKHBEAE_04011.
- 3-Hydroxypropanoyl-CoA ⇌ H2O + Acrylyl-CoA in the cytosol. 3-Hydroxypropionyl-CoA hydro-lyase (EC 4.2.1.17), encoded by BJKHBEAE_00963 or BJKHBEAE_03119 or BJKHBEAE_04009.
- (S)-3-Hydroxybutyryl-CoA ⇌ (R)-3-Hydroxybutanoyl-CoA in the cytosol. (S)-3-Hydroxybutanoyl-CoA 3-epimerase (EC 5.1.2.3), encoded by BJKHBEAE_00963 or BJKHBEAE_03119.
- (3Z)-Dodecenoyl-CoA ⇌ H+ + (2E)-Dodecenoyl-CoA in the cytosol. 3-cis-Dodecenoyl-CoA delta3-cis-delta2-trans-isomerase (EC 5.3.3.8), encoded by BJKHBEAE_00963 or BJKHBEAE_03119.
- (S)-3-Hydroxydodecanoyl-CoA ⇌ H2O + (2E)-Dodecenoyl-CoA in the cytosol. (S)-3-Hydroxydodecanoyl-CoA hydro-lyase (EC 4.2.1.17), encoded by BJKHBEAE_00963 or BJKHBEAE_03119 or BJKHBEAE_04009.
- 2-methyl-3-hydroxy-butyryl-CoA ⇌ H2O + Tiglyl-CoA in the cytosol. (2S,3S)-3-Hydroxy-2-methylbutanoyl-CoA hydro-liase (EC 4.2.1.17), encoded by BJKHBEAE_00963 or BJKHBEAE_03119 or BJKHBEAE_04009.
- H2O + H+ + Tiglyl-CoA ⇌ 3-Hydroxy-2-methyl-butyryl-CoA in the cytosol. Enoyl-CoA-hydratase-1 (EC 4.2.1.17), encoded by BJKHBEAE_00963 or BJKHBEAE_03119 or BJKHBEAE_04009.
- H2O + Methacrylyl-CoA ⇌ (S)-3-Hydroxyisobutyryl-CoA in the cytosol. (S)-3-Hydroxyisobutyryl-CoA hydro-lyase (EC 4.2.1.17), encoded by BJKHBEAE_00963 or BJKHBEAE_03119 or BJKHBEAE_04009.
- (S)-3-Hydroxyhexadecanoyl-CoA ⇌ H2O + (2E)-Hexadecenoyl-CoA in the cytosol. (S)-3-Hydroxyhexadecanoyl-CoA hydro-lyase (EC 4.2.1.17), encoded by BJKHBEAE_00963 or BJKHBEAE_03119 or BJKHBEAE_04009.
- (S)-Hydroxydecanoyl-CoA ⇌ H2O + (2E)-Decenoyl-CoA in the cytosol. (S)-Hydroxydecanoyl-CoA hydro-lyase (EC 4.2.1.17), encoded by BJKHBEAE_00963 or BJKHBEAE_03119 or BJKHBEAE_04009.
- (S)-Hydroxyoctanoyl-CoA ⇌ H2O + (2E)-Octenoyl-CoA in the cytosol. (S)-Hydroxyoctanoyl-CoA hydro-lyase (EC 4.2.1.17), encoded by BJKHBEAE_00963 or BJKHBEAE_03119 or BJKHBEAE_04009.
- (S)-Hydroxyhexanoyl-CoA ⇌ H2O + (2E)-Hexenoyl-CoA in the cytosol. (S)-Hydroxyhexanoyl-CoA hydro-lyase (EC 4.2.1.17), encoded by BJKHBEAE_00963 or BJKHBEAE_03119 or BJKHBEAE_04009.
- cis,cis-3,6-Dodecadienoyl-CoA ⇌ trans,cis-Lauro-2,6-dienoyl-CoA in the cytosol. cis,cis-3,6-Dodecadienoyl-CoA delta3-cis-delta2-trans-isomerase (EC 5.3.3.8), encoded by BJKHBEAE_00963 or BJKHBEAE_03119.
- NAD + 3alpha,7alpha,24-Trihydroxy-5beta-cholestanoyl-CoA ⇌ H+ + NADH + 3alpha,7alpha-Dihydroxy-5beta-24-oxocholestanoyl-CoA in the cytosol. 3alpha,7alpha,24-trihydroxy-5beta-cholestanoyl-CoA:NAD+ oxidoreductase (EC 1.1.1.35), encoded by BJKHBEAE_00963 or BJKHBEAE_03119 or BJKHBEAE_04011.
- CoA + 3alpha,7alpha-Dihydroxy-5beta-24-oxocholestanoyl-CoA → Propionyl-CoA + Chenodeoxyglycocholoyl-CoA in the cytosol. acetyl-CoA C-acyltransferase, putative / 3-ketoacyl-CoA thiolase, putative (EC 2.3.1.16, 2.3.1.9), encoded by BJKHBEAE_00895 or BJKHBEAE_00962 or BJKHBEAE_01083 or BJKHBEAE_03118 or BJKHBEAE_04013.
- NAD + 3alpha,7alpha,12alpha,24-Tetrahydroxy-5beta-cholestanoyl-CoA ⇌ H+ + NADH + 3alpha,7alpha,12alpha-Trihydroxy-5beta-24-oxocholestanoyl-CoA in the cytosol. 3alpha,7alpha,12alpha,24-tetrahydroxy-5beta-cholestanoyl-CoA:NAD+ oxidoreductase (EC 1.1.1.35), encoded by BJKHBEAE_00963 or BJKHBEAE_03119 or BJKHBEAE_04011.
- NAD + (24R,25R)-3alpha,7alpha,12alpha,24-Tetrahydroxy-5beta-cholestan-26- oyl-CoA ⇌ H+ + NADH + 3alpha,7alpha,12alpha-Trihydroxy-5beta-24-oxocholestanoyl-CoA in the cytosol. 3alpha,7alpha,12alpha,24-tetrahydroxy-5beta-cholestanoyl-CoA:NAD+ oxidoreductase (EC 1.1.1.35), encoded by BJKHBEAE_00963 or BJKHBEAE_03119 or BJKHBEAE_04011.
- NAD + (Hydroxymethylphenyl)succinyl-CoA ⇌ H+ + NADH + Benzoylsuccinyl-CoA in the cytosol. (3S)-3-Hydroxyacyl-CoA:NAD+ oxidoreductase (EC 1.1.1.35), encoded by BJKHBEAE_00963 or BJKHBEAE_03119 or BJKHBEAE_04011.
- H2O + cis-2-Methyl-5-isopropylhexa-2,5-dienoyl-CoA ⇌ 3-Hydroxy-2,6-dimethyl-5-methylene-heptanoyl-CoA in the cytosol. cis-2-Methyl-5-isopropylhexa-2,5-dienoyl-CoA hydro-lyase (EC 4.2.1.17), encoded by BJKHBEAE_00963 or BJKHBEAE_03119 or BJKHBEAE_04009.
- H2O + trans-2-Methyl-5-isopropylhexa-2,5-dienoyl-CoA ⇌ 3-Hydroxy-2,6-dimethyl-5-methylene-heptanoyl-CoA in the cytosol. trans-2-Methyl-5-isopropylhexa-2,5-dienoyl-CoA hydro-lyase (EC 4.2.1.17), encoded by BJKHBEAE_00963 or BJKHBEAE_03119 or BJKHBEAE_04009.
- H+ + NADH + 3-Oxoadipyl-CoA → NAD + (3S)-3-Hydroxyadipyl-CoA in the cytosol. (S)-3-hydroxyacyl-CoA:NAD+ oxidoreductase (EC 1.1.1.35), encoded by BJKHBEAE_00963 or BJKHBEAE_03119 or BJKHBEAE_04011.
- H2O + 5-Carboxy-2-pentenoyl-CoA ⇌ H+ + (3S)-3-Hydroxyadipyl-CoA in the cytosol. (3S)-3-hydroxyacyl-CoA hydro-lyase (EC 4.2.1.17), encoded by BJKHBEAE_00963 or BJKHBEAE_03119 or BJKHBEAE_04009.
- (S)-3-Hydroxyacyl-CoA ⇌ H2O + trans-2-Enoyl-CoA in the cytosol. (3S)-3-Hydroxyacyl-CoA hydro-lyase (EC 4.2.1.17), encoded by BJKHBEAE_00963 or BJKHBEAE_03119 or BJKHBEAE_04009.
- (R)-3-Hydroxyacyl-CoA ⇌ H2O + cis-2,3-Dehydroacyl-CoA in the cytosol. (3R)-3-Hydroxyacyl-CoA hydro-lyase (EC 4.2.1.17), encoded by BJKHBEAE_00963 or BJKHBEAE_03119 or BJKHBEAE_04009.
- (S)-3-Hydroxycapryloyl-CoA ⇌ (R)-3-Hydroxycapryloyl-CoA in the cytosol. (S)-3-Hydroxycapryloyl-CoA 3-epimerase (EC 5.1.2.3), encoded by BJKHBEAE_00963 or BJKHBEAE_03119.
- 3-Hydroxy-OPC8-CoA ⇌ H2O + trans-2-Enoyl-OPC8-CoA in the cytosol. rxn07679 (EC 4.2.1.17), encoded by BJKHBEAE_00963 or BJKHBEAE_03119 or BJKHBEAE_04009.
- 3-Hydroxy-OPC6-CoA ⇌ H2O + trans-2-Enoyl-OPC6-CoA in the cytosol. rxn07683 (EC 4.2.1.17), encoded by BJKHBEAE_00963 or BJKHBEAE_03119 or BJKHBEAE_04009.
- 3-Hydroxy-OPC4-CoA ⇌ H2O + trans-2-Enoyl-OPC4-CoA in the cytosol. rxn07687 (EC 4.2.1.17), encoded by BJKHBEAE_00963 or BJKHBEAE_03119 or BJKHBEAE_04009.
- H2O + (2E)-5-Methylhexa-2,4-dienoyl-CoA ⇌ 3-Hydroxy-5-methylhex-4-enoyl-CoA in the cytosol. 3-hydroxy-5-methylhex-4-enoyl-CoA hydro-lyase (EC 4.2.1.17), encoded by BJKHBEAE_00963 or BJKHBEAE_03119 or BJKHBEAE_04009.
- NAD + 3-Hydroxy-5-methylhex-4-enoyl-CoA ⇌ H+ + NADH + 5-Methyl-3-oxo-4-hexenoyl-CoA in the cytosol. 3-hydroxy-5-methylhex-4-enoyl-CoA:NAD+ oxidoreductase (EC 1.1.1.35), encoded by BJKHBEAE_00963 or BJKHBEAE_03119 or BJKHBEAE_04011.
- (S)-3-Hydroxyoctadecanoyl-CoA ⇌ H2O + (2E)-Octadecenoyl-CoA in the cytosol. 3-hydroxyacyl-CoA dehydratase (3-hydroxyoctadecanoyl-CoA) (EC 4.2.1.17), encoded by BJKHBEAE_00963 or BJKHBEAE_03119 or BJKHBEAE_04009.
- NAD + (S)-3-Hydroxyoctadecanoyl-CoA → H+ + NADH + 3-Oxostearoyl-CoA in the cytosol. 3-hydroxyacyl-CoA dehydrogenase (3-oxooctadecanoyl-CoA) (EC 1.1.1.35), encoded by BJKHBEAE_00963 or BJKHBEAE_03119 or BJKHBEAE_04011.
- CoA + 3-Oxostearoyl-CoA → H+ + Acetyl-CoA + Palmitoyl-CoA in the cytosol. 3-ketoacyl-CoA thiolase (EC 2.3.1.16, 2.3.1.9), encoded by BJKHBEAE_00895 or BJKHBEAE_00962 or BJKHBEAE_01083 or BJKHBEAE_03118 or BJKHBEAE_04013.
- Hexadecenoyl-CoA → H+ + (2E)-Hexadecenoyl-CoA in the cytosol. hexadecenoyl-coa cis-trans isomerization (EC 5.3.3.8), encoded by BJKHBEAE_00963 or BJKHBEAE_03119.
- Octadecenoyl-CoA → (2E)-Octadecenoyl-CoA in the cytosol. Octadecenoyl-coa cis-trans isomerization (EC 5.3.3.8), encoded by BJKHBEAE_00963 or BJKHBEAE_03119.
- Tetradecenoyl-CoA → H+ + (2E)-Tetradecenoyl-CoA in the cytosol. tetradecenoyl-coa cis-trans isomerization (EC 5.3.3.8), encoded by BJKHBEAE_00963 or BJKHBEAE_03119.
- H2O + H+ + Methacrylyl-CoA ⇌ 3-Hydroxyisobutyryl-CoA in the cytosol. Enoyl-CoA hydratase (EC 4.2.1.17), encoded by BJKHBEAE_00963 or BJKHBEAE_03119 or BJKHBEAE_04009.
- NAD + (2R)-3-hydroxy-2-methylpropanoate ⇌ H+ + NADH + (2S)-2-methyl-3-oxopropanoate in the cytosol. 3-Hydroxy-2-methylpropanoate:NAD+ oxidoreductase (EC 1.1.1.35), encoded by BJKHBEAE_00963 or BJKHBEAE_03119 or BJKHBEAE_04011.

Genes: BJKHBEAE_00895, BJKHBEAE_00962, BJKHBEAE_01083, BJKHBEAE_03118, BJKHBEAE_04013, BJKHBEAE_00963, BJKHBEAE_03119, BJKHBEAE_04011, BJKHBEAE_04009

Subsystem: fatty acid beta-oxidation I